EMBL GEMs Pseudomonas alcaligenes NEB 585: Arginine and proline metabolism
Organism: Pseudomonas alcaligenes NEB 585
41 reactions and 42 genes.
The model file names no subsystems; reactions are grouped by the subsystem or pathway that their identifiers have in BiGG, VMH, KEGG or MetaCyc, so a group may be only a fragment of its pathway.

1. Acetylornithine deacetylase, EC 3.5.1.16
   N2-Acetyl-L-ornithine + H2O => Acetate + Ornithine  (cytosol)
   Genes: WP_061903046.1

2. Ornithine carbamoyltransferase, EC 2.1.3.3
   Carbamoyl phosphate + Ornithine <=> L-Citrulline + H+ + Phosphate  (cytosol)
   Genes: WP_061902576.1 or WP_061904904.1

3. Argininosuccinate synthase, EC 6.3.4.5
   L-Aspartate + ATP + L-Citrulline => AMP + N(omega)-(L-Arginino)succinate + H+ + Diphosphate  (cytosol)
   Genes: WP_061904040.1

4. Argininosuccinate lyase, EC 4.3.2.1
   N(omega)-(L-Arginino)succinate <=> L-Arginine + Fumarate  (cytosol)
   Genes: WP_061902653.1

5. Arginine decarboxylase, EC 4.1.1.19
   L-Arginine + H+ => Agmatine + CO2  (cytosol)
   Genes: WP_061903515.1 or WP_061904150.1

6. Agmatinase, EC 3.5.3.11
   Agmatine + H2O => Putrescine + Urea  (cytosol)
   Genes: WP_061905568.1

7. Putrescine Transaminase, EC 2.6.1.82
   2-Oxoglutarate + Putrescine => 4-Aminobutanal + L-Glutamate  (cytosol)

8. Aminobutyraldehyde dehydrogenase, EC 1.2.1.3
   4-Aminobutanal + H2O + NAD+ => 4-Aminobutanoate + 2 H+ + NADH  (cytosol)
   Genes: WP_061903589.1

9. 4-aminobutyrate transaminase, EC 2.6.1.19
   4-Aminobutanoate + 2-Oxoglutarate => L-Glutamate + Succinic semialdehyde  (cytosol)
   Genes: WP_061902942.1 or WP_061905603.1

10. N-acetylglutamate synthase, EC 2.3.1.1
   Acetyl-CoA + L-Glutamate => N-Acetyl-L-glutamate + CoA + H+  (cytosol)
   Genes: WP_061903047.1 or WP_061903432.1

11. Acetylglutamate kinase, EC 2.7.2.8
   N-Acetyl-L-glutamate + ATP => N-Acetyl-L-glutamyl 5-phosphate + ADP  (cytosol)
   Genes: WP_061902692.1

12. N-acetyl-g-glutamyl-phosphate reductase, EC 1.2.1.38
   N-Acetyl-L-glutamate 5-semialdehyde + NADP+ + Phosphate <=> N-Acetyl-L-glutamyl 5-phosphate + H+ + NADPH  (cytosol)
   Genes: WP_021702464.1

13. Acetylornithine transaminase, EC 2.6.1.11
   N2-Acetyl-L-ornithine + 2-Oxoglutarate <=> N-Acetyl-L-glutamate 5-semialdehyde + L-Glutamate  (cytosol)
   Genes: WP_061904748.1

14. Glutamate 5-kinase, EC 2.7.2.11
   ATP + L-Glutamate => ADP + L-Glutamate 5-phosphate  (cytosol)
   Genes: WP_061905403.1

15. Glutamate-5-semialdehyde dehydrogenase, EC 1.2.1.41
   L-Glutamate 5-phosphate + H+ + NADPH => L-Glutamate 5-semialdehyde + NADP+ + Phosphate  (cytosol)
   Genes: WP_061903322.1

16. L-glutamate 5-semialdehyde dehydratase (spontaneous)
   L-Glutamate 5-semialdehyde => 1-Pyrroline-5-carboxylate + H+ + H2O  (cytosol)
   Genes: none (spontaneous)

17. 1-pyrroline-5-carboxylate dehydrogenase, EC 1.5.1.12
   1-Pyrroline-5-carboxylate + 2 H2O + NAD+ => L-Glutamate + H+ + NADH  (cytosol)
   Genes: WP_061903609.1

18. 2-keto-4-methylthiobutyrate transamination, EC 2.6.1.5, 2.6.1.57
   L-Glutamate + 2-keto-4-methylthiobutyrate => 2-Oxoglutarate + L-Methionine  (cytosol)
   Genes: WP_061903944.1

19. Succinylornithine transaminase, EC 2.6.1.81
   2-Oxoglutarate + N2-Succinyl-L-ornithine => L-Glutamate + N2-Succinyl-L-glutamate 5-semialdehyde  (cytosol)
   Genes: WP_061904748.1

20. Succinylglutamic semialdehyde dehydrogenase, EC 1.2.1.71
   H2O + NAD+ + N2-Succinyl-L-glutamate 5-semialdehyde => 2 H+ + NADH + N2-Succinyl-L-glutamate  (cytosol)
   Genes: WP_061904745.1

21. Succinylglutamate desuccinylase, EC 3.5.1.96
   H2O + N2-Succinyl-L-glutamate => L-Glutamate + Succinate  (cytosol)
   Genes: WP_061904744.1

22. Pyrroline-5-carboxylate reductase, EC 1.5.1.2
   1-Pyrroline-5-carboxylate + 2 H+ + NADPH => NADP+ + L-Proline  (cytosol)
   Genes: WP_061903061.1

23. Proline dehydrogenase, EC 1.5.99.8
   FAD + L-Proline => 1-Pyrroline-5-carboxylate + FADH2 + H+  (cytosol)
   Genes: WP_061903609.1

24. Succinate-semialdehyde dehydrogenase (NAD), EC 1.2.1.24
   H2O + NAD+ + Succinic semialdehyde => 2 H+ + NADH + Succinate  (cytosol)
   Genes: WP_061902943.1 or WP_061903305.1 or WP_061904829.1

25. Succinate-semialdehyde dehydrogenase (NADP), EC 1.2.1.79
   H2O + NADP+ + Succinic semialdehyde => 2 H+ + NADPH + Succinate  (cytosol)
   Genes: WP_061902943.1 or WP_061903305.1

26. Spermidine synthase, EC 2.5.1.16
   S-Adenosylmethioninamine + Putrescine => 5-Methylthioadenosine + H+ + Spermidine  (cytosol)
   Genes: WP_061904205.1

27. 5  methylthioadenosine phosphorylase, EC 2.4.2.28
   5-Methylthioadenosine + Phosphate => Adenine + 5-Methylthio-5-deoxy-D-ribose 1-phosphate  (cytosol)
   Genes: WP_061904722.1

28. 5-methylthioribose-1-phosphate isomerase, EC 5.3.1.23
   5-Methylthio-5-deoxy-D-ribose 1-phosphate <=> 5-Methylthio-5-deoxy-D-ribulose 1-phosphate  (cytosol)
   Genes: WP_061904837.1

29. 5-Methylthio-5-deoxy-D-ribulose 1-phosphate dehydratase, EC 4.2.1.109
   5-Methylthio-5-deoxy-D-ribulose 1-phosphate => H2O + 2,3-diketo-5-methylthio-1-phosphopentane  (cytosol)
   Genes: WP_061904478.1

30. 2,3-diketo-5-methylthio-1-phosphopentane degradation reaction
   3 H2O + 2 NAD+ + 2,3-diketo-5-methylthio-1-phosphopentane => Formate + 4 H+ + 2 NADH + Phosphate + 2-keto-4-methylthiobutyrate  (cytosol)

31. L Arginine pyruvate transaminase, EC 2.6.1.84
   L-Arginine + Pyruvate <=> L-Alanine + 2-Oxoarginine  (cytosol)
   Genes: WP_061902685.1

32. Oxoarginine decarboxylase, EC 4.1.1.75
   H+ + 2-Oxoarginine => CO2 + 4-Guanidinobutanal  (cytosol)

33. 4 Guanidinobutanoate, EC 1.2.1.54
   H2O + NAD+ + 4-Guanidinobutanal => 2 H+ + NADH + 4 Guanidinobutanoate  (cytosol)
   Genes: WP_061902687.1

34. 4-Guanidinobutanoate amidinohydrolase, EC 3.5.3.7
   H2O + 4 Guanidinobutanoate => 4-Aminobutanoate + Urea  (cytosol)

35. Arginine succinyltransferase, EC 2.3.1.109
   L-Arginine + Succinyl-CoA => CoA + H+ + N2-Succinyl-L-arginine  (cytosol)
   Genes: WP_061904746.1 and WP_061904747.1

36. Succinylarginine dihydrolase, EC 3.5.3.23
   2 H+ + 2 H2O + N2-Succinyl-L-arginine => CO2 + 2 Ammonium + N2-Succinyl-L-ornithine  (cytosol)
   Genes: WP_061905718.1

37. Ornithine cyclodeaminase, EC 4.3.1.12
   Ornithine => Ammonium + L-Proline  (cytosol)
   Genes: WP_061903578.1

38. Ornithine Decarboxylase, EC 4.1.1.17
   H+ + Ornithine => CO2 + Putrescine  (cytosol)
   Genes: WP_061903364.1

39. Adenosylmethionine decarboxylase, EC 4.1.1.50
   S-Adenosyl-L-methionine + H+ => S-Adenosylmethioninamine + CO2  (cytosol)
   Genes: WP_021702472.1

40. Aminopeptidase (pro-gly)
   H2O + L-Prolinylglycine => Glycine + L-Proline  (cytosol)
   Genes: WP_061903481.1 or WP_061903993.1

41. Carbamoyl-phosphate synthase (glutamine-hydrolysing), EC 6.3.5.5
   2 ATP + L-Glutamine + H2O + Bicarbonate => 2 ADP + Carbamoyl phosphate + L-Glutamate + 2 H+ + Phosphate  (cytosol)
   Genes: WP_061905287.1 and WP_061905288.1